# Mismatch repair - Enterobacter hormaechei subsp. xiangfangensis
KEGG pathway exf03430
Organism: Enterobacter hormaechei subsp. xiangfangensis (Prokaryotes > Bacteria > Enterobacteria > Enterobacter)
The steps and any description are KEGG's general ones. This genome's genes are matched to them by orthology.
Class: Genetic Information Processing > Replication and repair

DNA mismatch repair (MMR) is a highly conserved biological pathway that plays a key role in maintaining genomic stability. MMR corrects DNA mismatches generated during DNA replication, thereby preventing mutations from becoming permanent in dividing cells. MMR also suppresses homologous recombination and was recently shown to play a role in DNA damage signaling. Defects in MMR are associated with genome-wide instability, predisposition to certain types of cancer including HNPCC, resistance to certain chemotherapeutic agents, and abnormalities in meiosis and sterility in mammalian systems. The Escherichia coli MMR pathway has been extensively studied and is well characterized. In E. coli, the mismatch-activated MutS-MutL-ATP complex licenses MutH to incise the nearest unmethylated GATC sequence. UvrD and an exonuclease generate a gap. This gap is filled by pol III and DNA ligase. The GATC sites are then methylated by Dam. Several human MMR proteins have been identified based on their homology to E. coli MMR proteins. These include human homologs of MutS and MutL. Although E. coli MutS and MutL proteins are homodimers, human MutS and MutL homologs are heterodimers. The role of hemimethylated dGATC sites as a signal for strand discrimination is not conserved from E. coli to human. Human MMR is presumed to be nick-directed in vivo, and is thought to discriminate daughter and template strands using a strand-specific nick.

Genes
BFV63_17400: DNA mismatch repair protein MutS [K03555]
BFV63_02070: DNA mismatch repair protein MutL [K03572]
BFV63_17790: DNA mismatch repair endonuclease MutH [K03573]
BFV63_00945: DNA helicase II [K03657; EC 5.6.2.4]
BFV63_14130: exodeoxyribonuclease I [K01141; EC 3.1.11.1]
BFV63_15945: exodeoxyribonuclease VII large subunit [K03601; EC 3.1.11.6]
BFV63_04860: exodeoxyribonuclease VII small subunit [K03602; EC 3.1.11.6]
BFV63_13230: exodeoxyribonuclease X [K10857; EC 3.1.11.-]
BFV63_18080: single-stranded-DNA-specific exonuclease RecJ [K07462; EC 3.1.-.-]
BFV63_01595: ssDNA-binding protein [K03111]
BFV63_04105: DNA polymerase III subunit alpha [K02337; EC 2.7.7.7]
BFV63_00010: DNA polymerase III subunit beta [K02338; EC 2.7.7.7]
BFV63_05165: DNA polymerase III subunit gamma/tau [K02343; EC 2.7.7.7]
BFV63_06100: DNA polymerase III subunit delta [K02340; EC 2.7.7.7]
BFV63_08230: DNA polymerase III subunit delta' [K02341; EC 2.7.7.7]
BFV63_04265: DNA polymerase III subunit epsilon [K02342; EC 2.7.7.7]
BFV63_13220: DNA polymerase III subunit theta [K02345; EC 2.7.7.7]
BFV63_19610: DNA polymerase III subunit chi [K02339; EC 2.7.7.7]
BFV63_03130: DNA polymerase III subunit psi [K02344; EC 2.7.7.7]
BFV63_00550: DNA ligase B [K01972; EC 6.5.1.2]
ligA (BFV63_15600): DNA ligase (NAD(+)) LigA [K01972; EC 6.5.1.2]
BFV63_20385: DNA adenine methylase [K06223; EC 2.1.1.72]
